A KEGG organism pathway
Organism: Comamonas squillarum (Prokaryotes > Bacteria > Betaproteobacteria > Comamonas)
Genes are placed on KEGG's reference pathway by orthology. The organism may not use every step.
Only part of this genome's gene assignments is listed here.

[Reaction sequence 1]
Step 1: Pyruvate => (S)-2-Acetolactate. (S)-2-Acetolactate + CO2 <=> 2 Pyruvate (R00226, EC 2.2.1.6). Catalysed by acetolactate synthase I/II/III large subunit: N4T19_00810; acetolactate synthase I/III small subunit: ilvN (N4T19_00815).
Step 2: (S)-2-Acetolactate <=> 3-Hydroxy-3-methyl-2-oxobutanoic acid (R05071, EC 1.1.1.86). Catalysed by ketol-acid reductoisomerase: ilvC (N4T19_00820).
Step 3: 3-Hydroxy-3-methyl-2-oxobutanoic acid => (R)-2,3-Dihydroxy-3-methylbutanoate. (R)-2,3-Dihydroxy-3-methylbutanoate + NADP+ <=> 3-Hydroxy-3-methyl-2-oxobutanoic acid + NADPH + H+ (R04440, EC 1.1.1.86). Catalysed by ketol-acid reductoisomerase: ilvC.
  Alternative to steps 2-3: (S)-2-Acetolactate => (R)-2,3-Dihydroxy-3-methylbutanoate. (R)-2,3-Dihydroxy-3-methylbutanoate + NADP+ <=> (S)-2-Acetolactate + NADPH + H+ (R04439, EC 1.1.1.86). Catalysed by ketol-acid reductoisomerase: ilvC.
Step 4: (R)-2,3-Dihydroxy-3-methylbutanoate => 3-Methyl-2-oxobutanoic acid. (R)-2,3-Dihydroxy-3-methylbutanoate <=> 3-Methyl-2-oxobutanoic acid + H2O (R04441, EC 4.2.1.9). Catalysed by dihydroxy-acid dehydratase: ilvD (N4T19_22650).
Step 5: 3-Methyl-2-oxobutanoic acid <=> L-Valine. L-Valine + 2-Oxoglutarate <=> 3-Methyl-2-oxobutanoic acid + L-Glutamate (R01214, EC 2.6.1.42). Catalysed by branched-chain amino acid aminotransferase: N4T19_15740.
Step 6: New starting compound: 2-Oxobutanoate => (S)-2-Aceto-2-hydroxybutanoate. Pyruvate + 2-Oxobutanoate <=> (S)-2-Aceto-2-hydroxybutanoate + CO2 (R08648, EC 2.2.1.6). Catalysed by acetolactate synthase I/II/III large subunit: N4T19_00810; acetolactate synthase I/III small subunit: ilvN.
Step 7: (S)-2-Aceto-2-hydroxybutanoate <=> (R)-3-Hydroxy-3-methyl-2-oxopentanoate (R05069, EC 1.1.1.86). Catalysed by ketol-acid reductoisomerase: ilvC.
Step 8: (R)-3-Hydroxy-3-methyl-2-oxopentanoate => (R)-2,3-Dihydroxy-3-methylpentanoate. (R)-2,3-Dihydroxy-3-methylpentanoate + NADP+ <=> (R)-3-Hydroxy-3-methyl-2-oxopentanoate + NADPH + H+ (R05068, EC 1.1.1.86). Catalysed by ketol-acid reductoisomerase: ilvC.
Step 9: (R)-2,3-Dihydroxy-3-methylpentanoate => (S)-3-Methyl-2-oxopentanoic acid. (R)-2,3-Dihydroxy-3-methylpentanoate <=> (S)-3-Methyl-2-oxopentanoic acid + H2O (R05070, EC 4.2.1.9). Catalysed by dihydroxy-acid dehydratase: ilvD.
Step 10: (S)-3-Methyl-2-oxopentanoic acid <=> L-Isoleucine. L-Isoleucine + 2-Oxoglutarate <=> (S)-3-Methyl-2-oxopentanoic acid + L-Glutamate (R02199, EC 2.6.1.42). Catalysed by branched-chain amino acid aminotransferase: N4T19_15740.

[Reaction sequence 2 (genes listed for only part of it)]
Step 1: L-Aspartate => 4-Phospho-L-aspartate. Reaction R00480.
Step 2: 4-Phospho-L-aspartate => L-Aspartate 4-semialdehyde. L-Aspartate 4-semialdehyde + Orthophosphate + NADP+ <=> 4-Phospho-L-aspartate + NADPH + H+ (R02291, EC 1.2.1.11). Catalysed by aspartate-semialdehyde dehydrogenase: asd (N4T19_21790).
Step 3: L-Aspartate 4-semialdehyde => (2S,4S)-4-Hydroxy-2,3,4,5-tetrahydrodipicolinate. Reaction R10147.
Step 4: (2S,4S)-4-Hydroxy-2,3,4,5-tetrahydrodipicolinate => 2,3,4,5-Tetrahydrodipicolinate. 2,3,4,5-Tetrahydrodipicolinate + NAD+ + H2O <=> (2S,4S)-4-Hydroxy-2,3,4,5-tetrahydrodipicolinate + NADH + H+ (R04198, EC 1.17.1.8). Catalysed by 4-hydroxy-tetrahydrodipicolinate reductase: dapB (N4T19_14205). Alternatively: 2,3,4,5-Tetrahydrodipicolinate + NADP+ + H2O <=> (2S,4S)-4-Hydroxy-2,3,4,5-tetrahydrodipicolinate + NADPH + H+ (R04199, EC 1.17.1.8). Catalysed by 4-hydroxy-tetrahydrodipicolinate reductase: dapB.
Step 5: 2,3,4,5-Tetrahydrodipicolinate => N-Succinyl-2-L-amino-6-oxoheptanedioate. Succinyl-CoA + 2,3,4,5-Tetrahydrodipicolinate + H2O <=> CoA + N-Succinyl-2-L-amino-6-oxoheptanedioate (R04365, EC 2.3.1.117). Catalysed by 2,3,4,5-tetrahydropyridine-2,6-dicarboxylate N-succinyltransferase: dapD (N4T19_03830).
Step 6: N-Succinyl-2-L-amino-6-oxoheptanedioate => N-Succinyl-LL-2,6-diaminoheptanedioate. N-Succinyl-LL-2,6-diaminoheptanedioate + 2-Oxoglutarate <=> N-Succinyl-2-L-amino-6-oxoheptanedioate + L-Glutamate (R04475, EC 2.6.1.17). Catalysed by N-succinyldiaminopimelate aminotransferase: dapC (N4T19_03835).
Step 7: N-Succinyl-LL-2,6-diaminoheptanedioate => LL-2,6-Diaminoheptanedioate. N-Succinyl-LL-2,6-diaminoheptanedioate + H2O <=> Succinate + LL-2,6-Diaminoheptanedioate (R02734, EC 3.5.1.18). Catalysed by succinyl-diaminopimelate desuccinylase: dapE (N4T19_03820).
Step 8: LL-2,6-Diaminoheptanedioate <=> meso-2,6-Diaminoheptanedioate (R02735, EC 5.1.1.7). Catalysed by diaminopimelate epimerase: dapF (N4T19_12535).
Step 9: meso-2,6-Diaminoheptanedioate => L-Lysine. meso-2,6-Diaminoheptanedioate <=> L-Lysine + CO2 (R00451, EC 4.1.1.20). Catalysed by diaminopimelate decarboxylase: lysA (N4T19_21470).

[Reaction sequence 3 (genes listed for only part of it)]
Step 1: Phosphoenolpyruvate + D-Erythrose 4-phosphate => 2-Dehydro-3-deoxy-D-arabino-heptonate 7-phosphate. Phosphoenolpyruvate + D-Erythrose 4-phosphate + H2O <=> 2-Dehydro-3-deoxy-D-arabino-heptonate 7-phosphate + Orthophosphate (R01826, EC 2.5.1.54). Catalysed by 3-deoxy-7-phosphoheptulonate synthase: N4T19_13780.
Step 2: 2-Dehydro-3-deoxy-D-arabino-heptonate 7-phosphate => 3-Dehydroquinate. 2-Dehydro-3-deoxy-D-arabino-heptonate 7-phosphate <=> 3-Dehydroquinate + Orthophosphate (R03083, EC 4.2.3.4). Catalysed by 3-dehydroquinate synthase: aroB (N4T19_12095).
Step 3: 3-Dehydroquinate => 3-Dehydroshikimate. 3-Dehydroquinate <=> 3-Dehydroshikimate + H2O (R03084, EC 4.2.1.10). Catalysed by 3-dehydroquinate dehydratase II: aroQ (N4T19_00645).
Step 4: 3-Dehydroshikimate => Shikimate. Shikimate + NADP+ <=> 3-Dehydroshikimate + NADPH + H+ (R02413, EC 1.1.1.25). Catalysed by shikimate dehydrogenase: aroE (N4T19_12320).
Step 5: Shikimate => Shikimate 3-phosphate. Reaction R02412.
Step 6: Shikimate 3-phosphate => 5-O-(1-Carboxyvinyl)-3-phosphoshikimate. Reaction R03460.
Step 7: 5-O-(1-Carboxyvinyl)-3-phosphoshikimate => Chorismate. 5-O-(1-Carboxyvinyl)-3-phosphoshikimate <=> Chorismate + Orthophosphate (R01714, EC 4.2.3.5). Catalysed by chorismate synthase: aroC (N4T19_07015).

[Reaction sequence 4 (genes listed for only part of it)]
Step 1: 5-Phospho-alpha-D-ribose 1-diphosphate => 1-(5-Phospho-D-ribosyl)-ATP. 1-(5-Phospho-D-ribosyl)-ATP + Diphosphate <=> ATP + 5-Phospho-alpha-D-ribose 1-diphosphate (R01071, EC 2.4.2.17). Catalysed by ATP phosphoribosyltransferase: hisG (N4T19_11905).
Step 2: 1-(5-Phospho-D-ribosyl)-ATP => Phosphoribosyl-AMP. 1-(5-Phospho-D-ribosyl)-ATP + H2O <=> Phosphoribosyl-AMP + Diphosphate (R04035, EC 3.6.1.31). Catalysed by phosphoribosyl-ATP pyrophosphohydrolase: N4T19_11835.
Step 3: Phosphoribosyl-AMP => 5-(5-Phospho-D-ribosylaminoformimino)-1-(5-phosphoribosyl)-imidazole-4-carboxamide. Phosphoribosyl-AMP + H2O <=> 5-(5-Phospho-D-ribosylaminoformimino)-1-(5-phosphoribosyl)-imidazole-4-carboxamide (R04037, EC 3.5.4.19). Catalysed by phosphoribosyl-AMP cyclohydrolase: hisI (N4T19_11840).
Step 4: 5-(5-Phospho-D-ribosylaminoformimino)-1-(5-phosphoribosyl)-imidazole-4-carboxamide <=> N-(5'-Phospho-D-1'-ribulosylformimino)-5-amino-1-(5''-phospho-D-ribosyl)-4-imidazolecarboxamide (R04640, EC 5.3.1.16). Catalysed by phosphoribosylformimino-5-aminoimidazole carboxamide ribotide isomerase: hisA (N4T19_11860).
Step 5: N-(5'-Phospho-D-1'-ribulosylformimino)-5-amino-1-(5''-phospho-D-ribosyl)-4-imidazolecarboxamide => D-erythro-1-(Imidazol-4-yl)glycerol 3-phosphate. N-(5'-Phospho-D-1'-ribulosylformimino)-5-amino-1-(5''-phospho-D-ribosyl)-4-imidazolecarboxamide + L-Glutamine <=> D-erythro-1-(Imidazol-4-yl)glycerol 3-phosphate + 1-(5'-Phosphoribosyl)-5-amino-4-imidazolecarboxamide + L-Glutamate (R04558, EC 4.3.2.10). Catalysed by imidazole glycerol-phosphate synthase subunit HisF: hisF (N4T19_11850); imidazole glycerol-phosphate synthase subunit HisH: hisH (N4T19_11865).
Step 6: D-erythro-1-(Imidazol-4-yl)glycerol 3-phosphate => 3-(Imidazol-4-yl)-2-oxopropyl phosphate. Reaction R03457.
Step 7: 3-(Imidazol-4-yl)-2-oxopropyl phosphate => L-Histidinol phosphate. Reaction R03243.
Step 8: L-Histidinol phosphate => L-Histidinol. Reaction R03013.
Step 9: L-Histidinol => L-Histidinal. L-Histidinol + NAD+ <=> L-Histidinal + NADH + H+ (R03012, EC 1.1.1.23). Catalysed by histidinol dehydrogenase: hisD (N4T19_11900).
Step 10: L-Histidinal => L-Histidine. L-Histidinal + H2O + NAD+ <=> L-Histidine + NADH + H+ (R01163, EC 1.1.1.23). Catalysed by histidinol dehydrogenase: hisD.

[Reaction sequence 5 (genes listed for only part of it)]
Step 1: Glycerone phosphate <=> D-Glyceraldehyde 3-phosphate. D-Glyceraldehyde 3-phosphate <=> Glycerone phosphate (R01015, EC 5.3.1.1). Catalysed by triosephosphate isomerase (TIM): tpiA (N4T19_08970).
Step 2: D-Glyceraldehyde 3-phosphate <=> 3-Phospho-D-glyceroyl phosphate. D-Glyceraldehyde 3-phosphate + Orthophosphate + NAD+ <=> 3-Phospho-D-glyceroyl phosphate + NADH + H+ (R01061, EC 1.2.1.12). Catalysed by glyceraldehyde 3-phosphate dehydrogenase (phosphorylating): gap (N4T19_16960).
Step 3: 3-Phospho-D-glyceroyl phosphate <=> 3-Phospho-D-glycerate. Reaction R01512.
Step 4: 3-Phospho-D-glycerate <=> 2-Phospho-D-glycerate. 2-Phospho-D-glycerate <=> 3-Phospho-D-glycerate (R01518, EC 5.4.2.11). Catalysed by 2,3-bisphosphoglycerate-dependent phosphoglycerate mutase: gpmA (N4T19_21430); 2,3-bisphosphoglycerate-dependent phosphoglycerate mutase: N4T19_19185.
Step 5: 2-Phospho-D-glycerate <=> Phosphoenolpyruvate. 2-Phospho-D-glycerate <=> Phosphoenolpyruvate + H2O (R00658, EC 4.2.1.11). Catalysed by enolase 1/2/3: eno (N4T19_03535).
Step 6: Phosphoenolpyruvate => Pyruvate. ATP + Pyruvate <=> ADP + Phosphoenolpyruvate (R00200, EC 2.7.1.40). Catalysed by pyruvate kinase: pyk (N4T19_18265).

[Reaction sequence 6]
Step 1: D-Fructose 6-phosphate + D-Glyceraldehyde 3-phosphate <=> D-Erythrose 4-phosphate + D-Xylulose 5-phosphate (R01067, EC 2.2.1.1). Catalysed by transketolase: tkt (N4T19_16950).
Step 2: D-Erythrose 4-phosphate + D-Fructose 6-phosphate <=> Sedoheptulose 7-phosphate + D-Glyceraldehyde 3-phosphate. Sedoheptulose 7-phosphate + D-Glyceraldehyde 3-phosphate <=> D-Erythrose 4-phosphate + D-Fructose 6-phosphate (R08575, EC 2.2.1.2). Catalysed by transaldolase: tal (N4T19_20600).
Step 3: Sedoheptulose 7-phosphate + D-Glyceraldehyde 3-phosphate <=> D-Ribose 5-phosphate + D-Xylulose 5-phosphate (R01641, EC 2.2.1.1). Catalysed by transketolase: tkt.
Step 4: D-Xylulose 5-phosphate <=> D-Ribulose 5-phosphate. D-Ribulose 5-phosphate <=> D-Xylulose 5-phosphate (R01529, EC 5.1.3.1). Catalysed by ribulose-phosphate 3-epimerase: rpe (N4T19_13630).
Step 5: D-Ribulose 5-phosphate <=> D-Ribose 5-phosphate. D-Ribose 5-phosphate <=> D-Ribulose 5-phosphate (R01056, EC 5.3.1.6). Catalysed by ribose 5-phosphate isomerase A: rpiA (N4T19_04625).

[Reaction sequence 7 (genes listed for only part of it)]
Step 1: Chorismate => Anthranilate. Chorismate + Ammonia <=> Anthranilate + Pyruvate + H2O (R00985, EC 4.1.3.27). Catalysed by anthranilate synthase component I: trpE (N4T19_13585). Alternatively: Chorismate + L-Glutamine <=> Anthranilate + Pyruvate + L-Glutamate (R00986, EC 4.1.3.27). Catalysed by anthranilate synthase component I: trpE.
Step 2: Anthranilate => N-(5-Phospho-D-ribosyl)anthranilate. Reaction R01073.
Step 3: N-(5-Phospho-D-ribosyl)anthranilate => 1-(2-Carboxyphenylamino)-1-deoxy-D-ribulose 5-phosphate. Reaction R03509.
Step 4: 1-(2-Carboxyphenylamino)-1-deoxy-D-ribulose 5-phosphate => Indoleglycerol phosphate. 1-(2-Carboxyphenylamino)-1-deoxy-D-ribulose 5-phosphate <=> Indoleglycerol phosphate + CO2 + H2O (R03508, EC 4.1.1.48). Catalysed by indole-3-glycerol phosphate synthase: trpC (N4T19_13560).
Step 5: Indoleglycerol phosphate => L-Tryptophan. L-Serine + Indoleglycerol phosphate <=> L-Tryptophan + D-Glyceraldehyde 3-phosphate + H2O (R02722, EC 4.2.1.20). Catalysed by tryptophan synthase alpha chain: trpA (N4T19_21765).

[Reaction sequence 8 (genes listed for only part of it)]
Step 1: L-Glutamate => N-Acetyl-L-glutamate. Acetyl-CoA + L-Glutamate <=> CoA + N-Acetyl-L-glutamate (R00259, EC 2.3.1.1). Catalysed by amino-acid N-acetyltransferase: argA (N4T19_03740).
Step 2: N-Acetyl-L-glutamate => N-Acetyl-L-glutamate 5-phosphate. ATP + N-Acetyl-L-glutamate <=> ADP + N-Acetyl-L-glutamate 5-phosphate (R02649, EC 2.7.2.8). Catalysed by acetylglutamate kinase: argB (N4T19_12955).
Step 3: N-Acetyl-L-glutamate 5-phosphate => N-Acetyl-L-glutamate 5-semialdehyde. N-Acetyl-L-glutamate 5-semialdehyde + Orthophosphate + NADP+ <=> N-Acetyl-L-glutamate 5-phosphate + NADPH + H+ (R03443, EC 1.2.1.38). Catalysed by N-acetyl-gamma-glutamyl-phosphate reductase: argC (N4T19_08410), argC (N4T19_17935).
Step 4: N-Acetyl-L-glutamate 5-semialdehyde => N-Acetylornithine. Reaction R02283.
Step 5: N-Acetylornithine => L-Ornithine. N-Acetylornithine + H2O <=> Acetate + L-Ornithine (R00669, EC 3.5.1.16). Catalysed by acetylornithine deacetylase: argE (N4T19_00470).

[Reaction sequence 9]
Step 1: 3-Phospho-D-glycerate <=> 3-Phosphonooxypyruvate. 3-Phospho-D-glycerate + NAD+ <=> 3-Phosphonooxypyruvate + NADH + H+ (R01513, EC 1.1.1.95). Catalysed by D-3-phosphoglycerate dehydrogenase / 2-oxoglutarate reductase: N4T19_07495.
Step 2: 3-Phosphonooxypyruvate <=> O-Phospho-L-serine. O-Phospho-L-serine + 2-Oxoglutarate <=> 3-Phosphonooxypyruvate + L-Glutamate (R04173, EC 2.6.1.52). Catalysed by phosphoserine aminotransferase: serC (N4T19_08185).
Step 3: O-Phospho-L-serine => L-Serine. O-Phospho-L-serine + H2O <=> L-Serine + Orthophosphate (R00582, EC 3.1.3.3). Catalysed by phosphoserine phosphatase: serB (N4T19_00475).

[Reaction sequence 10]
Step 1: Chorismate <=> Prephenate (R01715, EC 5.4.99.5). Catalysed by chorismate mutase / prephenate dehydratase: pheA (N4T19_08190).
Step 2: Prephenate => Phenylpyruvate. Prephenate <=> Phenylpyruvate + H2O + CO2 (R01373, EC 4.2.1.51). Catalysed by chorismate mutase / prephenate dehydratase: pheA.
Step 3: Phenylpyruvate => L-Phenylalanine. L-Phenylalanine + 2-Oxoglutarate <=> Phenylpyruvate + L-Glutamate (R00694, EC 2.6.1.1, 2.6.1.57). Catalysed by aspartate aminotransferase: N4T19_13955; aromatic-amino-acid transaminase: N4T19_05445.

[Reaction sequence 11]
Step 1: Carbamoyl phosphate + L-Ornithine => L-Citrulline. Carbamoyl phosphate + L-Ornithine <=> Orthophosphate + L-Citrulline (R01398, EC 2.1.3.3). Catalysed by ornithine carbamoyltransferase: argF (N4T19_22790).
Step 2: L-Citrulline + L-Aspartate => N-(L-Arginino)succinate. ATP + L-Citrulline + L-Aspartate <=> AMP + Diphosphate + N-(L-Arginino)succinate (R01954, EC 6.3.4.5). Catalysed by argininosuccinate synthase: argG (N4T19_06470).
Step 3: N-(L-Arginino)succinate => L-Arginine + Fumarate. N-(L-Arginino)succinate <=> Fumarate + L-Arginine (R01086, EC 4.3.2.1). Catalysed by argininosuccinate lyase: argH (N4T19_10875).

[Reaction sequence 12]
Step 1: L-Serine => O-Acetyl-L-serine. L-Serine + Acetyl-CoA <=> O-Acetyl-L-serine + CoA (R00586, EC 2.3.1.30). Catalysed by serine O-acetyltransferase: N4T19_19525.
Step 2: O-Acetyl-L-serine + Hydrogen sulfide => L-Cysteine. O-Acetyl-L-serine + Hydrogen sulfide <=> L-Cysteine + Acetate (R00897, EC 2.5.1.47). Catalysed by cysteine synthase: cysK (N4T19_12570).

[Reaction sequence 13 (genes listed for only part of it)]
Step 1: Oxaloacetate + Acetyl-CoA => Citrate. Citrate + CoA <=> Acetyl-CoA + H2O + Oxaloacetate (R00351, EC 2.3.3.5). Catalysed by 2-methylcitrate synthase: prpC (N4T19_01845).
Step 2: Citrate => Isocitrate. Citrate <=> cis-Aconitate + H2O (R01325, EC 4.2.1.3). Catalysed by aconitate hydratase 2 / 2-methylisocitrate dehydratase: acnB (N4T19_00265). Then: Isocitrate <=> cis-Aconitate + H2O (R01900, EC 4.2.1.3). Catalysed by aconitate hydratase 2 / 2-methylisocitrate dehydratase: acnB. Alternatively: Citrate <=> Isocitrate (R01324, EC 4.2.1.3). Catalysed by aconitate hydratase 2 / 2-methylisocitrate dehydratase: acnB.
Step 3: Isocitrate => 2-Oxoglutarate. Reaction R01899 then R00268 or R00267 or R00709.

[Reaction sequence 14 (genes listed for only part of it)]
Step 1: L-Glutamate => L-Glutamyl 5-phosphate. ATP + L-Glutamate <=> ADP + L-Glutamyl 5-phosphate (R00239, EC 2.7.2.11). Catalysed by glutamate 5-kinase: proB (N4T19_11670).
Step 2: L-Glutamyl 5-phosphate => L-Glutamate 5-semialdehyde. Reaction R03313.
Step 3: L-Glutamate 5-semialdehyde => (S)-1-Pyrroline-5-carboxylate. L-Glutamate 5-semialdehyde <=> (S)-1-Pyrroline-5-carboxylate + H2O (R03314). Non-enzymatic.
Step 4: (S)-1-Pyrroline-5-carboxylate => L-Proline. L-Proline + NADP+ <=> (S)-1-Pyrroline-5-carboxylate + NADPH + H+ (R01251, EC 1.5.1.2). Catalysed by pyrroline-5-carboxylate reductase: proC (N4T19_13455).

[Reaction sequence 15 (genes listed for only part of it)]
Step 1: Pyruvate => (R)-2-Methylmalate. Reaction R07399.
Step 2: (R)-2-Methylmalate => 2-Methylmaleate. (R)-2-Methylmalate <=> 2-Methylmaleate + H2O (R03896, EC 4.2.1.35). Catalysed by 3-isopropylmalate/(R)-2-methylmalate dehydratase large subunit: leuC (N4T19_09170), leuC (N4T19_21810); 3-isopropylmalate/(R)-2-methylmalate dehydratase small subunit: leuD (N4T19_09175), leuD (N4T19_21800).
Step 3: 2-Methylmaleate => D-erythro-3-Methylmalate. 2-Methylmaleate + H2O <=> D-erythro-3-Methylmalate (R03898, EC 4.2.1.35). Catalysed by 3-isopropylmalate/(R)-2-methylmalate dehydratase large subunit: leuC; 3-isopropylmalate/(R)-2-methylmalate dehydratase small subunit: leuD.
Step 4: D-erythro-3-Methylmalate => 2-Oxobutanoate. 2-Oxobutanoate + CO2 + NADH + H+ <=> D-erythro-3-Methylmalate + NAD+ (R00994, EC 1.1.1.85). Catalysed by 3-isopropylmalate dehydrogenase: leuB (N4T19_21795).

[Further reactions]
  N-Acetyl-L-citrulline => L-Citrulline. N-Acetyl-L-citrulline + H2O <=> Acetate + L-Citrulline (R09107, EC 3.5.1.16). Catalysed by acetylornithine deacetylase: argE.
  L-Threonine => 2-Oxobutanoate. L-Threonine <=> 2-Oxobutanoate + Ammonia (R00996, EC 4.3.1.19). Catalysed by L-serine/L-threonine ammonia-lyase: N4T19_07390.
  L-Methionine => S-Adenosyl-L-methionine. Orthophosphate + Diphosphate + S-Adenosyl-L-methionine <=> ATP + L-Methionine + H2O (R00177, EC 2.5.1.6). Catalysed by S-adenosylmethionine synthetase: metK (N4T19_12185).
  L-Arginine => L-Ornithine + Urea. L-Arginine + H2O <=> L-Ornithine + Urea (R00551, EC 3.5.3.1). Catalysed by arginase: rocF (N4T19_05545).
  O-Phospho-L-homoserine => L-Threonine. O-Phospho-L-homoserine + H2O <=> L-Threonine + Orthophosphate (R01466, EC 4.2.3.1). Catalysed by threonine synthase: thrC (N4T19_21915).
  D-Fructose 1,6-bisphosphate <=> D-Glyceraldehyde 3-phosphate. D-Fructose 1,6-bisphosphate <=> Glycerone phosphate + D-Glyceraldehyde 3-phosphate (R01068, EC 4.1.2.13). Catalysed by fructose-bisphosphate aldolase, class II: fba (N4T19_18305).
  3-(4-Hydroxyphenyl)pyruvate => L-Tyrosine. L-Tyrosine + 2-Oxoglutarate <=> 3-(4-Hydroxyphenyl)pyruvate + L-Glutamate (R00734, EC 2.6.1.1, 2.6.1.57). Catalysed by aspartate aminotransferase: N4T19_13955; aromatic-amino-acid transaminase: N4T19_05445.
  Prephenate => L-Arogenate. Oxaloacetate + L-Arogenate <=> L-Aspartate + Prephenate (R01731, EC 2.6.1.57). Catalysed by aromatic-amino-acid transaminase: N4T19_05445.
  L-Arogenate => L-Phenylalanine. L-Arogenate <=> L-Phenylalanine + H2O + CO2 (R00691, EC 4.2.1.51). Catalysed by chorismate mutase / prephenate dehydratase: pheA.
  alpha-Isopropylmalate => (2R,3S)-3-Isopropylmalate. (2R,3S)-3-Isopropylmalate <=> alpha-Isopropylmalate (R10170, EC 4.2.1.33). Catalysed by 3-isopropylmalate/(R)-2-methylmalate dehydratase large subunit: leuC; 3-isopropylmalate/(R)-2-methylmalate dehydratase small subunit: leuD.
  (2R,3S)-3-Isopropylmalate => 4-Methyl-2-oxopentanoate. (2R,3S)-3-Isopropylmalate + NAD+ <=> 4-Methyl-2-oxopentanoate + CO2 + NADH + H+ (R10052, EC 1.1.1.85). Catalysed by 3-isopropylmalate dehydrogenase: leuB.
  L-Aspartate <=> Oxaloacetate. L-Aspartate + 2-Oxoglutarate <=> Oxaloacetate + L-Glutamate (R00355, EC 2.6.1.1). Catalysed by aspartate aminotransferase: N4T19_13955.
  L-Aspartate => L-Alanine. L-Aspartate <=> L-Alanine + CO2 (R00397, EC 4.1.1.12). Catalysed by aspartate 4-decarboxylase: N4T19_09250.
  L-Glutamate => L-Glutamine. ATP + L-Glutamate + Ammonia <=> ADP + Orthophosphate + L-Glutamine (R00253, EC 6.3.1.2). Catalysed by glutamine synthetase: glnA (N4T19_02150).
  L-Serine => Pyruvate. L-Serine <=> Pyruvate + Ammonia (R00220, EC 4.3.1.17, 4.3.1.19). Catalysed by L-serine/L-threonine ammonia-lyase: N4T19_07390.
  2-Oxoglutarate <=> L-Glutamate. L-Alanine + 2-Oxoglutarate <=> Pyruvate + L-Glutamate (R00258, EC 2.6.1.2). Catalysed by alanine-synthesizing transaminase: N4T19_21900.
  (S)-1-Pyrroline-5-carboxylate => L-Proline. L-Proline + NAD+ <=> (S)-1-Pyrroline-5-carboxylate + NADH + H+ (R01248, EC 1.5.1.2). Catalysed by pyrroline-5-carboxylate reductase: proC.
  O-Phospho-L-serine => L-Cysteine. O-Phospho-L-serine + Hydrogen sulfide <=> L-Cysteine + Orthophosphate (R07274, EC 2.5.1.47). Catalysed by cysteine synthase: cysK.
  L-Phenylalanine => L-Tyrosine. Tetrahydrobiopterin + L-Phenylalanine + Oxygen <=> Dihydrobiopterin + L-Tyrosine + H2O (R01795, EC 1.14.16.1). Catalysed by phenylalanine-4-hydroxylase: phhA (N4T19_19410).
  O-Acetyl-L-serine => S-Sulfo-L-cysteine. O-Acetyl-L-serine + Thiosulfate <=> S-Sulfo-L-cysteine + Acetate (R03132, EC 2.5.1.144). Catalysed by S-sulfo-L-cysteine synthase (O-acetyl-L-serine-dependent): cysM (N4T19_08570).
  L-Histidinol => L-Histidine. L-Histidinol + 2 NAD+ + H2O <=> L-Histidine + 2 NADH + 2 H+ (R01158, EC 1.1.1.23). Catalysed by histidinol dehydrogenase: hisD.
  L-Leucine <=> 4-Methyl-2-oxopentanoate. L-Leucine + 2-Oxoglutarate <=> 4-Methyl-2-oxopentanoate + L-Glutamate (R01090, EC 2.6.1.42). Catalysed by branched-chain amino acid aminotransferase: N4T19_15740.

Name of this pathway: Biosynthesis of amino acids - Comamonas squillarum
KEGG pathway csqu01230
Class: Pathway map

[Modules complete in this genome]
  Valine/isoleucine biosynthesis, pyruvate => valine / 2-oxobutanoate => isoleucine (M00019)
  Serine biosynthesis, glycerate-3P => serine (M00020)
  Cysteine biosynthesis, serine => cysteine (M00021)
  Shikimate pathway, phosphoenolpyruvate + erythrose-4P => chorismate (M00022)
  Tryptophan biosynthesis, chorismate => tryptophan (M00023)
  Phenylalanine biosynthesis, chorismate => phenylpyruvate => phenylalanine (M00024)
  Tyrosine biosynthesis, chorismate => HPP => tyrosine (M00025)
  Histidine biosynthesis, PRPP => histidine (M00026)
  Ornithine biosynthesis, glutamate => ornithine (M00028)
  Citrate cycle, first carbon oxidation, oxaloacetate => 2-oxoglutarate (M00010)
  Glycolysis, core module involving three-carbon compounds (M00002)
  Pentose phosphate pathway, non-oxidative phase, fructose-6P => ribose-5P (M00007)
  Proline biosynthesis, glutamate => proline (M00015)
  Lysine biosynthesis, succinyl-DAP pathway, aspartate => lysine (M00016)
  Isoleucine biosynthesis, threonine => 2-oxobutanoate => isoleucine (M00570)
  Leucine biosynthesis, 2-oxoisovalerate => 2-oxoisocaproate (M00432)
  Arginine biosynthesis, ornithine => arginine (M00844)
